KBase model GCF_000344805.1: Carbon fixation in photosynthetic organisms
Organism: Bradyrhizobium oligotrophicum S58
5 reactions and 9 genes.
The model file names no subsystems; reactions are grouped by the subsystem or pathway that their identifiers have in BiGG, VMH, KEGG or MetaCyc, so a group may be only a fragment of its pathway.

- ATP + D-Ribulose5-phosphate ⇌ ADP + H+ + D-Ribulose 1,5-bisphosphate in the cytosol. ATP:D-ribulose-5-phosphate 1-phosphotransferase (EC 2.7.1.19), encoded by S58_RS28815.
- H2O + CO2 + D-Ribulose 1,5-bisphosphate ⇌ 2 H+ + 2 3-Phosphoglycerate in the cytosol. 3-phospho-D-glycerate carboxy-lyase (dimerizing; D-ribulose-1,5-bisphosphate-forming) (EC 4.1.1.39), encoded by S58_RS28800 or S58_RS28795.
- Sedoheptulose 1,7-bisphosphate ⇌ Glycerone-phosphate + D-Erythrose4-phosphate in the cytosol. Sedoheptulose 1,7-bisphosphate D-glyceraldehyde-3-phosphate-lyase (EC 4.1.2.-, 4.1.2.13), encoded by (fba and fba) or S58_RS06050.
- D-fructose-6-phosphate + Glyceraldehyde3-phosphate ⇌ D-Xylulose5-phosphate + D-Erythrose4-phosphate in the cytosol. D-Fructose 6-phosphate:D-glyceraldehyde-3-phosphate glycolaldehyde transferase (EC 2.2.1.1), encoded by (tkt and tkt) or S58_RS12335 or S58_RS12340.
- Phosphate + D-fructose-6-phosphate → H2O + Acetylphosphate + D-Erythrose4-phosphate in the cytosol. D-fructose-6-phosphate D-erythrose-4-phosphate-lyase (adding phosphate; acetyl-phosphate-forming) (EC 4.1.2.22), encoded by S58_RS27060.

Genes: S58_RS28815, fba, S58_RS06050, S58_RS28800, S58_RS28795, S58_RS27060, tkt, S58_RS12335, S58_RS12340